One subsystem of Klebsiella (TobyL98/RP2_gutFBA), a genome-scale metabolic model of Klebsiella pneumoniae subsp. pneumoniae MGH 78578: 14 reactions and 14 genes.

reaction | equation | compartment | EC | gene rule | PMID
3,4-Dihydroxy-2-butanone-4-phosphate synthase | D-ribulose 5-phosphate(2-) -> H+ + Formate + 3,4-dihydroxy-2-butanone 4-phosphate | cytosol | 4.1.99.12 | 272620.3.peg.1297 | -
riboflavin synthase | 3,4-dihydroxy-2-butanone 4-phosphate + 4-(1-D-Ribitylamino)-5-aminouracil -> 2 H2O + phosphate + 6,7-Dimethyl-8-(1-D-ribityl)lumazine | cytosol | 2.5.1.78, 2.5.1.9 | 272620.3.peg.371 | -
riboflavin synthase | 2 6,7-Dimethyl-8-(1-D-ribityl)lumazine -> 4-(1-D-Ribitylamino)-5-aminouracil + Riboflavin | cytosol | 2.5.1.9 | 272620.3.peg.4030 | -
riboflavin kinase | ATP + Riboflavin -> H+ + ADP + FMN | cytosol | 2.7.1.26 | 272620.3.peg.19 | -
FMN adenylyltransferase | H+ + ATP + FMN -> Diphosphate + FAD | cytosol | 2.7.7.2 | 272620.3.peg.19 | -
FMN reductase | H+ + NADH + FMN -> NAD+ + Reduced FMN | cytosol | 1.5.1.-, 1.5.1.36, 1.5.1.39 | 272620.3.peg.991 | -
FMN reductase | H+ + NADPH + FMN -> NADP+ + Reduced FMN | cytosol | 1.5.1.-, 1.5.1.38, 1.5.1.39 | 272620.3.peg.899 or 272620.3.peg.991 | -
ferroxidase | 4 H+ + O2 + 4 Fe2+ -> 2 H2O + 4 Fe3+ | cytosol | 1.16.3.1 | 272620.3.peg.856 | -
GTP cyclohydrolase II | 3 H2O + GTP -> 2 H+ + Diphosphate + Formate + 2,5-Diamino-6-hydroxy-4-(5-phosphoribosylamino)-pyrimidine | cytosol | - | 272620.3.peg.1297 | -
diaminohydroxyphosphoribosylaminopyrimidine deaminase | H2O + H+ + 2,5-Diamino-6-hydroxy-4-(5-phosphoribosylamino)-pyrimidine -> Ammonium + 5-Amino-6-(5-phosphoribosylamino)uracil | cytosol | - | 272620.3.peg.370 | -
5-amino-6-(5-phosphoribosylamino)uracil reductase | H+ + NADPH + 5-Amino-6-(5-phosphoribosylamino)uracil -> NADP+ + 5-Amino-6-(5-phosphoribitylamino)uracil | cytosol | 1.1.1.193 | 272620.3.peg.370 | -
pyrimidine phosphatase | H2O + 5-Amino-6-(5-phosphoribitylamino)uracil -> phosphate + 4-(1-D-Ribitylamino)-5-aminouracil | cytosol | 3.1.3.-, 3.1.3.104 | 272620.3.peg.218 | -
GTP diphosphokinase | ATP + GTP -> H+ + AMP + Guanosine 3-diphosphate 5-triphosphate | cytosol | 2.7.6.5 | 272620.3.peg.3124 or 272620.3.peg.4038 | -
5-nucleotidase (dTMP) | H2O + NMN -> phosphate + N-Ribosylnicotinamide | cytosol | 3.1.3.35, 3.1.3.5, 3.1.3.89 | 272620.3.peg.4278 or 272620.3.peg.4460 or 272620.3.peg.467 | -

Genes: 272620.3.peg.370, 272620.3.peg.1297, 272620.3.peg.856, 272620.3.peg.19, 272620.3.peg.991, 272620.3.peg.899, 272620.3.peg.3124, 272620.3.peg.4038, 272620.3.peg.4278, 272620.3.peg.4460, 272620.3.peg.467, 272620.3.peg.218, 272620.3.peg.371, 272620.3.peg.4030

Subsystem: Vitamin B2 metabolism